One subsystem of AGORA2 Escherichia coli P0304816 15, a genome-scale metabolic model of Escherichia coli P0304816 15, version 2.01: 3 reactions and 2 genes.

1. 6, 7-Dihydropteridine Reductase, EC 1.5.1.34
   6,7-dihydrobiopterin + H+ + NADH → NAD+ + 5,6,7,8-tetrahydrobiopterin  (cytosol)
   Genes: ECP030481615_RS24890

2. GTP Cyclohydrolase I, EC 3.5.4.16
   GTP + H2O → 7,8-dihydroneopterin 3-triphosphate(4-) + Formate + H+  (cytosol)
   Genes: 1116191.3.2289_1.peg

3. NADPH:6, 7-Dihydropteridine Oxidoreductase Ec:1.5.1.34
   6,7-dihydrobiopterin + H+ + NADPH → NADP+ + 5,6,7,8-tetrahydrobiopterin  (cytosol)
   Genes: ECP030481615_RS24890

Genes: ECP030481615_RS24890, 1116191.3.2289_1.peg

Subsystem: Tetrahydrobiopterin metabolism